One subsystem of bsubtilis (hollowjellyfish0405/GEM-Analysis-gapseq-AlphaGEM-Zebrafish), a genome-scale metabolic model of an organism or community that the file does not name: 8 reactions and 2 genes.

1. ATP:glycerol 3-phosphotransferase, EC 2.7.1.30
   ATP + Glycerol → H+ + ADP + Glycerol-3-phosphate  (cytosol)
   Genes: sp_P18157_P18157

2. glycerol-3-phosphate dehydrogenase (menaquinone 7), EC 1.1.5.3
   Glycerol-3-phosphate + Menaquinone 7 → Glycerone-phosphate + mql7  (cytosol)
   Genes: sp_P18158_P18158

3. sn-glycerol 3-phosphate:ubiquinone-8 oxidoreductase, EC 1.1.5.3
   Glycerol-3-phosphate + Ubiquinone-8 → Glycerone-phosphate + Ubiquinol-8  (cytosol)
   Genes: sp_P18158_P18158

4. glycerol-3-phosphate dehydrogenase (menaquinone-8), EC 1.1.5.3
   Glycerol-3-phosphate + Menaquinone 8 → Glycerone-phosphate + Menaquinol 8  (cytosol)
   Genes: sp_P18158_P18158

5. anaerobic glycerol-3-phosphate dehydrogenase, EC 1.1.5.3
   Glycerol-3-phosphate + 2-Demethylmenaquinone 8 → Glycerone-phosphate + 2-Demethylmenaquinol 8  (cytosol)
   Genes: sp_P18158_P18158

6. glycerol-3-phosphate dehydrogenase (methylmenaquinone 7), EC 1.1.5.3
   Glycerol-3-phosphate + methylmenaquinone 7 → Glycerone-phosphate + methymenaquinol 7  (cytosol)
   Genes: sp_P18158_P18158

7. sn-glycerol 3-phosphate:ubiquinone oxidoreductase, EC 1.1.5.3
   Glycerol-3-phosphate + Q → Glycerone-phosphate + QH2  (cytosol)
   Genes: sp_P18158_P18158

8. sn-glycerol 3-phosphate:quinone oxidoreductase, EC 1.1.5.3
   Glycerol-3-phosphate + Chinone → Glycerone-phosphate + Quinol  (cytosol)
   Genes: sp_P18158_P18158

Genes: sp_P18157_P18157, sp_P18158_P18158

Subsystem: glycerol degradation I